Path2Models BMID000000140290: Pyruvate metabolism
Organism: Zobellia galactanivorans (strain DSM 12802 / CIP 106680 / NCIMB 13871 / Dsij)
37 reactions and 38 genes.
The model assigns no subsystems; reactions are grouped by the KEGG pathway of their KEGG reaction, so a group may be only a fragment of its pathway. Arrows are two-way because the pipeline did not curate directions.

1. Acetyl-CoA:acetyl-CoA C-acetyltransferase (MNXR341_i), EC 2.3.1.16, 2.3.1.9
   CoA + acetoacetyl-CoA(4-) <-> 2 acetyl-CoA(4-)  (intracellular)
   Genes: zobellia_465

2. acetyl-CoA:enzyme N6-(dihydrolipoyl)lysine S-acetyltransferase (MNXR15075_i), EC 2.3.1.12
   dihydrolipoylprotein + acetyl-CoA(4-) <-> CoA + [Dihydrolipoyllysine-residue acetyltransferase] S-acetyldihydrolipoyllysine  (intracellular)
   Genes: zobellia_887 or zobellia_4607 or zobellia_523 or zobellia_865 or zobellia_888

3. R03270 (MNXR59470_i), EC 1.2.4.1
   H(+) + [Dihydrolipoyllysine-residue acetyltransferase] S-acetyldihydrolipoyllysine + Thiamine diphosphate <-> 2-Hydroxyethyl-ThPP + Enzyme N6-(lipoyl)lysine  (intracellular)
   Genes: zobellia_865 or zobellia_888 or zobellia_4607 or zobellia_523 or zobellia_887

4. pyruvate:thiamin diphosphate acetaldehydetransferase (decarboxylating) (MNXR59103_i), EC 1.2.4.1, 2.2.1.6, 4.1.1.1
   H(+) + H(+) + pyruvate + Thiamine diphosphate <-> CO(2) + 2-Hydroxyethyl-ThPP  (intracellular)
   Genes: zobellia_865 or zobellia_888 or zobellia_4568 or zobellia_4570 or zobellia_4607 or zobellia_523 or zobellia_887

5. ATP:oxaloacetate carboxy-lyase (transphosphorylating;phosphoenolpyruvate-forming) (MNXR4383_i), EC 4.1.1.49
   CO(2) + ADP + phosphoenolpyruvate <-> ATP + oxaloacetate  (intracellular)
   Genes: zobellia_1311 or zobellia_1976 or zobellia_676

6. (S)-malate:NAD+ oxidoreductase (MNXR3464_i), EC 1.1.1.299, 1.1.1.37, 1.1.1.38
   H(+) + NADH(2-) + oxaloacetate <-> NAD(+) + (S)-malate  (intracellular)
   Genes: zobellia_2748

7. (S)-malate hydro-lyase (fumarate-forming) (MNXR2338_i), EC 4.2.1.2
   H2O + fumarate(2-) <-> (S)-malate  (intracellular)
   Genes: zobellia_4039

8. (S)-Malate:NADP+ oxidoreductase(oxaloacetate-decarboxylating) (MNXR3471_i), EC 1.1.1.38, 1.1.1.39, 1.1.1.40, 4.1.1.3
   CO(2) + pyruvate + NADPH <-> NADP(+) + (S)-malate  (intracellular)
   Genes: zobellia_2375

9. (S)-malate:NAD+ oxidoreductase (decarboxylating) (MNXR3470_i), EC 1.1.1.38, 1.1.1.39, 1.1.1.40, 4.1.1.3
   NAD(+) + (S)-malate <-> NADH(2-) + CO(2) + pyruvate  (intracellular)
   Genes: zobellia_2375

10. phosphate:oxaloacetate carboxy-lyase (adding phosphate;phosphoenolpyruvate-forming) (MNXR4381_i), EC 4.1.1.31
   H(+) + oxaloacetate + phosphate <-> CO(2) + H2O + phosphoenolpyruvate  (intracellular)
   Genes: zobellia_676 or zobellia_1311 or zobellia_1976

11. pyruvate:ferredoxin 2-oxidoreductase (CoA-acetylating) (MNXR56605_i), EC 1.2.7.-, 1.2.7.1
   H(+) + CO(2) + reduced ferredoxin + acetyl-CoA(4-) <-> CoA + oxidized ferredoxin + pyruvate  (intracellular)
   Genes: zobellia_4607 or zobellia_523 or zobellia_865 or zobellia_887 or zobellia_888

12. ATP:pyruvate 2-O-phosphotransferase (MNXR4545_i), EC 2.7.1.40
   pyruvate + ATP <-> H(+) + ADP + phosphoenolpyruvate  (intracellular)
   Genes: zobellia_1594 or zobellia_3698 or zobellia_3869

13. ATP:pyruvate,water phosphotransferase (MNXR4414_i), EC 2.7.9.2
   H2O + pyruvate + ATP <-> 2 H(+) + AMP + phosphoenolpyruvate + phosphate  (intracellular)
   Genes: zobellia_3869 or zobellia_1594

14. NTP:pyruvate O2-phosphotransferase (MNXR15015_i), EC 2.7.1.40
   pyruvate + ribonucleoside triphosphate <-> ribonucleoside diphosphate + phosphoenolpyruvate  (intracellular)
   Genes: zobellia_1594 or zobellia_3869

15. GTP:oxaloacetate carboxy-lyase (adding GTP;phosphoenolpyruvate-forming) (MNXR55831_i), EC 4.1.1.32
   H(+) + oxaloacetate + GTP <-> CO(2) + GDP(2-) + phosphoenolpyruvate  (intracellular)
   Genes: zobellia_1311 or zobellia_1976 or zobellia_676

16. ITP:oxaloacetate carboxy-lyase (adding ITP; phosphoenolpyruvate-forming) (MNXR57656_i), EC 4.1.1.32, 4.1.1.49
   H(+) + CO(2) + phosphoenolpyruvate + IDP <-> ITP(3-) + oxaloacetate  (intracellular)
   Genes: zobellia_1311 or zobellia_1976 or zobellia_676

17. Pyruvate:carbon-dioxide ligase (ADP-forming) (MNXR4112_i), EC 6.4.1.1
   pyruvate + ATP + bicarbonate <-> H(+) + oxaloacetate + ADP + phosphate  (intracellular)
   Genes: zobellia_678

18. (S)-Lactate:oxaloacetate oxidoreductase (MNXR6946_i), EC 1.1.99.7
   pyruvate + (S)-malate <-> (S)-lactate + oxaloacetate  (intracellular)
   Genes: zobellia_3160 or zobellia_3476

19. (S)-lactaldehyde:NAD+ oxidoreductase (MNXR3204_i), EC 1.2.1.-, 1.2.1.21, 1.2.1.22
   H2O + (S)-lactaldehyde + NAD(+) <-> 2 H(+) + NADH(2-) + (S)-lactate  (intracellular)
   Genes: zobellia_4659

20. (S)-Lactate:ferricytochrome-c 2-oxidoreductase (MNXR3190_i), EC 1.1.2.3
   2 H(+) + pyruvate + 2 ferrocytochrome c <-> (S)-lactate + 2 ferricytochrome c  (intracellular)
   Genes: zobellia_3160 or zobellia_3476

21. (S)-Lactate:NAD+ oxidoreductase (MNXR3215_i), EC 1.1.1.27
   H(+) + NADH(2-) + pyruvate <-> (S)-lactate + NAD(+)  (intracellular)
   Genes: zobellia_3160 or zobellia_3476

22. Acetaldehyde:NAD+ oxidoreductase (MNXR657_i), EC 1.17.1.4, 1.2.1.18, 1.2.1.19, 1.2.1.21, 1.2.1.22, 1.2.1.24, 1.2.1.28, 1.2.1.3, 1.2.1.31, 1.2.1.32, 1.2.1.36, 1.2.1.39, 1.2.1.41, 1.2.1.46, 1.2.1.47, 1.2.1.48, 1.2.1.5, 1.2.1.69, 1.2.1.8, 1.5.1.12
   H2O + acetaldehyde + NAD(+) <-> 2 H(+) + NADH(2-) + acetate  (intracellular)
   Genes: zobellia_2757

23. ATP:acetate adenylyltransferase (MNXR56306_i), EC 6.2.1.1
   H(+) + acetate + ATP <-> diphosphate(3-) + acetyl AMP  (intracellular)
   Genes: zobellia_3716

24. acetyl adenylate:CoA acetyltransferase (MNXR56276_i), EC 6.2.1.1
   H(+) + AMP + acetyl-CoA(4-) <-> CoA + acetyl AMP  (intracellular)
   Genes: zobellia_3716

25. Acetaldehyde:NADP+ oxidoreductase (MNXR658_i), EC 1.2.1.3, 1.2.1.4, 1.2.1.5
   H2O + NADP(+) + acetaldehyde <-> 2 H(+) + acetate + NADPH  (intracellular)
   Genes: zobellia_2757

26. Acetate:CoA ligase (ADP-forming) (MNXR9724_i), EC 6.2.1.13
   CoA + acetate + ATP <-> acetyl-CoA(4-) + ADP + phosphate  (intracellular)
   Genes: zobellia_3716

27. acetyl-CoA:3-methyl-2-oxobutanoate C-acetyltransferase (thioester-hydrolysing, carboxymethyl-forming) (MNXR3135_i), EC 2.3.3.13, 4.1.3.12
   H2O + acetyl-CoA(4-) + 3-methyl-2-oxobutanoate <-> H(+) + CoA + (2S)-2-isopropylmalate(2-)  (intracellular)
   Genes: zobellia_4723

28. Acetyl-CoA:carbon-dioxide ligase (ADP-forming) (MNXR358_i), EC 6.4.1.2
   H(+) + malonyl-CoA(5-) + ADP + phosphate <-> acetyl-CoA(4-) + ATP + bicarbonate  (intracellular)
   Genes: zobellia_1606 or zobellia_1607 or zobellia_3023 or zobellia_765

29. Acetyl-CoA:formate C-acetyltransferase (MNXR4175_i), EC 1.97.1.4, 2.3.1.54
   CoA + pyruvate <-> acetyl-CoA(4-) + formate  (intracellular)
   Genes: zobellia_4607 or zobellia_523 or zobellia_865 or zobellia_887 or zobellia_888

30. enzyme N6-(dihydrolipoyl)lysine:NAD+ oxidoreductase (MNXR60456_i), EC 1.8.1.4
   H(+) + NADH(2-) + Enzyme N6-(lipoyl)lysine <-> dihydrolipoylprotein + NAD(+)  (intracellular)
   Genes: zobellia_4607 or zobellia_523 or zobellia_2326 or zobellia_2327 or zobellia_600 or zobellia_4392 or zobellia_865 or zobellia_887 or zobellia_888

31. pyruvaldehyde:NAD+ oxidoreductase (MNXR10051_i), EC 1.2.1.22, 1.2.1.23, 1.2.1.8
   H2O + methylglyoxal + NAD(+) <-> 2 H(+) + NADH(2-) + pyruvate  (intracellular)
   Genes: zobellia_4659

32. (R)-Lactate:NAD+ oxidoreductase (MNXR3212_i), EC 1.1.1.28
   H(+) + NADH(2-) + pyruvate <-> (R)-lactate + NAD(+)  (intracellular)
   Genes: zobellia_3868

33. (R)-Lactaldehyde:NAD+ oxidoreductase (MNXR646_i), EC 1.1.1.21, 1.1.1.78, 1.1.1.79
   H(+) + NADH(2-) + methylglyoxal <-> NAD(+) + (R)-lactaldehyde  (intracellular)
   Genes: zobellia_4160

34. oxaloacetate carboxy-lyase (pyruvate-forming) (MNXR3932_i), EC 1.1.1.38, 1.1.1.40, 4.1.1.-, 4.1.1.3
   H(+) + oxaloacetate <-> CO(2) + pyruvate  (intracellular)
   Genes: zobellia_678

35. (S)-malate:NADP+ oxidoreductase (MNXR3468_i), EC 1.1.1.299, 1.1.1.82
   H(+) + oxaloacetate + NADPH <-> NADP(+) + (S)-malate  (intracellular)
   Genes: zobellia_2748

36. (R)-S-Lactoylglutathione methylglyoxal-lyase (isomerizing) (MNXR3231_i), EC 4.4.1.5
   methylglyoxal + glutathione <-> (R)-S-lactoylglutathionate(1-)  (intracellular)
   Genes: zobellia_1535

37. Succinate:ubiquinone oxidoreductase (MNXR35686_i), EC 1.3.5.1
   succinate(2-) + Ubiquinone <-> Ubiquinol + fumarate(2-)  (intracellular)
   Genes: zobellia_1821 or zobellia_1822 or zobellia_1823

Genes: zobellia_2757, zobellia_865, zobellia_888, zobellia_4568, zobellia_4570, zobellia_4607, zobellia_523, zobellia_887, zobellia_1594, zobellia_3698, zobellia_3869, zobellia_2326, zobellia_2327, zobellia_600, zobellia_4392, zobellia_1311, zobellia_1976, zobellia_676, zobellia_4039, zobellia_2748, zobellia_678, zobellia_465, zobellia_4723, zobellia_4659, zobellia_1535, zobellia_3868, zobellia_2375, zobellia_3160, zobellia_3476, zobellia_3716, zobellia_1606, zobellia_1607, zobellia_3023, zobellia_765, zobellia_4160, zobellia_1821, zobellia_1822, zobellia_1823